One subsystem of 1206733.4 (emmamglass/ProbioticsAndWomensHealth), a genome-scale metabolic model of Nocardia niigatensis NBRC 100131: 3 reactions and 1 gene.
The model file names no subsystems; reactions are grouped by the subsystem or pathway that their identifiers have in BiGG, VMH, KEGG or MetaCyc, so a group may be only a fragment of its pathway.

- Chlorobiocic acid + dTDP-5-dimethyl-L-lyxose + H+ ⇌ Novclobiocin 105 + dTDP in the cytosol. rxn04589, encoded by ag:AAG29785.
- Coumermic acid + 2 S-Adenosyl-L-methionine + 2 dTDP-5-dimethyl-L-lyxose ⇌ Coumermycin D + 2 S-Adenosyl-homocysteine + 2 H+ + 2 dTDP in the cytosol. rxn04584, encoded by ag:AAG29785.
- Novobiocic acid + dTDP-5-dimethyl-L-lyxose → Desmethyldescarbamoylnovobiocin + dTDP in the cytosol. rxn04586 (EC 2.4.1.302), encoded by ag:AAG29785.

Subsystem: Novobiocin biosynthesis